GCA_003086375-draft (mjrimon/Sulfolobus-panGEM): L-phenylalanine degradation VI (Stickland reaction)
Organism: an organism or community that the file does not name
3 reactions and 2 genes.

1. L-Tryptophan:2-oxoglutarate aminotransferase, EC 2.6.1.1, 2.6.1.57, 2.6.1.27
   2-Oxoglutarate + L-Tryptophan <-> L-Glutamate + Indolepyruvate  (cytosol)
   Genes: PVU69375.1

2. L-Phenylalanine:2-oxoglutarate aminotransferase, EC 2.6.1.1, 2.6.1.57, 2.6.1.27
   2-Oxoglutarate + L-Phenylalanine <-> L-Glutamate + Phenylpyruvate  (cytosol)
   Genes: PVU69375.1 or PVU70880.1

3. 5-Hydroxy-L-tryptophan:2-oxoglutarate aminotransferase, EC 2.6.1.1, 2.6.1.57, 2.6.1.27
   2-Oxoglutarate + 5-Hydroxy-L-tryptophan <-> L-Glutamate + 5-Hydroxyindolepyruvate  (cytosol)
   Genes: PVU69375.1